One subsystem of AGORA2 Staphylococcus epidermidis NIHLM061, a genome-scale metabolic model of Staphylococcus epidermidis NIHLM061, version 2.01: 4 reactions and 3 genes.

- L-cysteinylglycine + H2O → L-cysteine + Glycine in the cytosol. Alanyl Aminopeptidase (Cys-Gly) (EC 3.4.11.1, 3.4.11.2, 3.4.11.23, 3.4.13.-, 3.4.13.18), encoded by HMPREF9990_RS11780 or HMPREF9990_RS06115 or HMPREF9990_RS08930. Rhea 28786; KEGG R00899; MetaNetX MNXR95828.
- ATP + L-cysteine + L-glutamate → ADP + gamma-L-Glutamyl-L-cysteine + H+ + phosphate in the cytosol. Gamma-Glutamylcysteine Synthetase (EC 6.3.2.2), no gene assigned. Rhea 13288; KEGG R00894; MetaNetX MNXR100074.
- ATP + gamma-L-Glutamyl-L-cysteine + Glycine → ADP + Reduced glutathione + H+ + phosphate in the cytosol. Glutathione Synthetase (EC 6.3.2.3), no gene assigned. Rhea 13560; KEGG R00497; MetaNetX MNXR100450.
- L-cysteinylglycine + L-glutamate → Reduced glutathione + H2O in the cytosol. Gamma-glutamyltransferase (EC 2.3.2.2), no gene assigned. MetaNetX MNXR31648.

Subsystem: Glutathione metabolism